Organism: Mus musculus
Category: Metabolic
Propagated by homology from PW038994

Description:
A triglyceride (TG, triacylglycerol, TAG, or triacylglyceride) is an ester derived from glycerol and three fatty acids. Triglycerides are the main constituents of body fat in humans and other animals, as well as vegetable fat. They are also present in the blood to enable the bidirectional transference of adipose fat and blood glucose from the liver, and are a major component of human skin oils (Wikipedia). De novo biosynthesis of triglycerides is also known as the phosphatidic acid pathway, and it is mainly associated with the liver and adipose tissue. All membrane-localized enzymes are coloured dark green in the image. First, dihydroxyacetone phosphate (or glycerone phosphate) from glycolysis is used by the cytosolic enzyme glycerol-3-phosphate dehydrogenase [NAD(+)] to synthesize sn-glycerol 3-phosphate. Second, the mitochondrial outer membrane enzyme glycerol-3-phosphate acyltransferase esterifies an acyl-group to the sn-1 position of sn-glycerol 3-phosphate to form 1-acyl-sn-glycerol 3-phosphate (lysophosphatidic acid or LPA). The next three steps are localized to the endoplasmic reticulum membrane. The enzyme 1-acyl-sn-glycerol-3-phosphate acyltransferase converts LPA into phosphatidic acid (1,2-diacyl-sn-glycerol 3-phosphate) by esterifying an acyl-group to the sn-2 position of the glycerol backbone. Next, magnesium-dependent phosphatidate phosphatase catalyzes the conversion of phosphatidic acid into diacylglycerol. Last, the enzyme diacylglycerol O-acyltransferase synthesizes triacylglycerol from diacylglycerol and a fatty acyl-CoA.

Reactions:
1. NADH + Dihydroxyacetone phosphate + Hydrogen Ion => NAD + Glycerol 3-phosphate; catalysed by Glycerol-3-phosphate dehydrogenase [NAD(+)], cytoplasmic (Gpd1)
2. Anteisoheneicosanoyl-CoA + Glycerol 3-phosphate => Coenzyme A + LPA(a-21:0/0:0); catalysed by Glycerol-3-phosphate acyltransferase 1, mitochondrial (Gpam)
3. Transport: LPA(a-21:0/0:0) [Mitochondrial Outer Membrane] => LPA(a-21:0/0:0) [Endoplasmic Reticulum Membrane]
4. Stearoyl-CoA + LPA(a-21:0/0:0) => Coenzyme A + PA(a-21:0/18:0); catalysed by 1-acyl-sn-glycerol-3-phosphate acyltransferase beta (Agpat2)
5. Water + PA(a-21:0/18:0) => DG(a-21:0/18:0/0:0) + Phosphate; catalysed by Phosphatidate phosphatase LPIN1 (Lpin1)
6. DG(a-21:0/18:0/0:0) + Isoheptadecanoyl-CoA => Coenzyme A + TG(a-21:0/18:0/i-17:0); catalysed by Diacylglycerol O-acyltransferase 1 (Dgat1)

Linked pathways:
Glycolysis via Dihydroxyacetone phosphate

Proteins:
Diacylglycerol O-acyltransferase 1 (Dgat1, Q9Z2A7); Glycerol-3-phosphate acyltransferase 1, mitochondrial (Gpam, Q61586); Phosphatidate phosphatase LPIN1 (Lpin1, Q91ZP3); 1-acyl-sn-glycerol-3-phosphate acyltransferase beta (Agpat2, Q8K3K7); Glycerol-3-phosphate dehydrogenase [NAD(+)], cytoplasmic (Gpd1, P13707)

Metabolites:
Anteisoheneicosanoyl-CoA; Coenzyme A; DG(a-21:0/18:0/0:0); Dihydroxyacetone phosphate; Glycerol 3-phosphate; Hydrogen Ion; Isoheptadecanoyl-CoA; LPA(a-21:0/0:0); NAD; NADH; PA(a-21:0/18:0); Phosphate; Stearoyl-CoA; TG(a-21:0/18:0/i-17:0); Water

References:
PMID 8944226

Pathway: De Novo Triacylglycerol Biosynthesis TG(a-21:0/18:0/i-17:0) (SMP0103188, PW104228)